ROS detoxification in Listeria monocytogenes SLCC 2540
Subsystem of AGORA 1.03 Listeria monocytogenes SLCC 2540, a genome-scale metabolic model of Listeria monocytogenes SLCC 2540. It holds 3 reactions and 5 genes.

1. Superoxide Dismutase (SPODM), EC 1.15.1.1
   2 H+ + 2 superoxide → Hydrogen peroxide + O2  (cytosol)
   Genes: 879089.6.peg.1519

2. hydrogen peroxide reductase (thioredoxin) (THIORDXi), EC 1.11.1.15, 1.11.1.16
   Hydrogen peroxide + Reduced thioredoxin → 2 H2O + Oxidized thioredoxin  (cytosol)
   Genes: 879089.6.peg.2736 or 879089.6.peg.2882 or 879089.6.peg.1218

3. Hydrogen-Peroxide:Hydrogen-Peroxide Oxidoreductase Ec:1.11.1.6 (r0010)
   2 Hydrogen peroxide → 2 H2O + O2  (cytosol)
   Genes: 879089.6.peg.2840

Genes: 879089.6.peg.1519, 879089.6.peg.2736, 879089.6.peg.2882, 879089.6.peg.1218, 879089.6.peg.2840